filtered-Reactions.tbl (DriesClose/Validation-PaRMMoSaHN): L-valine biosynthesis
Organism: an organism or community that the file does not name
21 reactions and 7 genes.

reaction | equation | compartment | EC | gene rule | PMID
rxn00806_c0: L-Leucine:2-oxoglutarate aminotransferase | 2-Oxoglutarate + L-Leucine ⇌ L-Glutamate + 4MOP | cytosol | 2.6.1.42 | HFBJIN_05660 | -
rxn00903_c0: L-Valine:2-oxoglutarate aminotransferase | 2-Oxoglutarate + L-Valine ⇌ L-Glutamate + 3-Methyl-2-oxobutanoate | cytosol | 2.6.1.42 | HFBJIN_05660 | -
rxn01575_c0: L-Isoleucine:2-oxoglutarate aminotransferase | 2-Oxoglutarate + L-Isoleucine ⇌ L-Glutamate + 3MOP | cytosol | 2.6.1.42 | HFBJIN_05660 | -
rxn15466_c0: (R)-2,3-Dihydroxy-3-methylbutanoate:NADP+ oxidoreductase (isomerizing) | NADP + (2R)-2,3-dihydroxy-3-methylbutanoate ⇌ H+ + NADPH + (2S)-2-hydroxy-2-methyl-3-oxobutanoate | cytosol | 1.1.1.86, 1.1.1.89 | HFBJIN_01285 | -
rxn15491_c0: (S)-2-Acetolactate pyruvate-lyase (carboxylating) | TPP + (2S)-2-hydroxy-2-methyl-3-oxobutanoate ⇌ Pyruvate + 2-Hydroxyethyl-ThPP | cytosol | 2.2.1.6, 4.1.3.18 | HFBJIN_01280 or HFBJIN_13655 or HFBJIN_14845 | -
rxn00003_c0: pyruvate:pyruvate acetaldehydetransferase (decarboxylating) | H+ + 2 Pyruvate → CO2 + ALCTT | cytosol | 2.2.1.6, 4.1.3.18 | HFBJIN_01280 or HFBJIN_13655 or HFBJIN_14845 | -
rxn02185_c0: 2-Acetolactate pyruvate-lyase (carboxylating) | ALCTT + TPP ⇌ Pyruvate + 2-Hydroxyethyl-ThPP | cytosol | 2.2.1.6, 4.1.3.18 | HFBJIN_01280 or HFBJIN_13655 or HFBJIN_14845 | -
rxn00011_c0: pyruvate:thiamin diphosphate acetaldehydetransferase (decarboxylating) | H+ + Pyruvate + TPP → CO2 + 2-Hydroxyethyl-ThPP | cytosol | 2.2.1.6, 4.1.3.18 | HFBJIN_01280 or HFBJIN_13655 or HFBJIN_14845 | -
rxn03194_c0: (S)-2-Aceto-2-hydroxybutanoate pyruvate-lyase (carboxylating) | 2-Hydroxyethyl-ThPP + 2-Oxobutyrate ⇌ TPP + 2-Aceto-2-hydroxybutanoate | cytosol | 2.2.1.6, 4.1.3.18 | HFBJIN_01280 or HFBJIN_13655 or HFBJIN_14845 | -
rxn03436_c0: (S)-2-Aceto-2-hydroxybutanoate:NADP+ oxidoreductase (isomerizing) | 2-Aceto-2-hydroxybutanoate ⇌ (R)-3-Hydroxy-3-methyl-2-oxopentanoate | cytosol | 1.1.1.86, 1.1.1.89 | HFBJIN_01285 | -
rxn03435_c0: (R)-2,3-Dihydroxy-3-methylpentanoate:NADP+ oxidoreductase (isomerizing) | NADP + 2,3-Dihydroxy-3-methylvalerate ⇌ H+ + NADPH + (R)-3-Hydroxy-3-methyl-2-oxopentanoate | cytosol | 1.1.1.86, 1.1.1.89 | HFBJIN_01285 | -
rxn08764_c0: ketol-acid reductoisomerase (2-Acetolactate) | H+ + NADPH + 2-Aceto-2-hydroxybutanoate ⇌ NADP + 2,3-Dihydroxy-3-methylvalerate | cytosol | 1.1.1.86, 1.1.1.89 | HFBJIN_01285 | -
rxn03437_c0: (R)-2,3-Dihydroxy-3-methylpentanoate hydro-lyase | 2,3-Dihydroxy-3-methylvalerate → H2O + 3MOP | cytosol | 4.2.1.9 | HFBJIN_08160 or HFBJIN_20810 | -
rxn09889_c0: dihydroxy-acid dehydratase (2,3-dihydroxy-3-methylpentanoate) | 2,3-Dihydroxy-3-methylvalerate → H2O + (R)-2-Oxo-3-methylpentanoate | cytosol | 4.2.1.9 | HFBJIN_08160 or HFBJIN_20810 | -
rxn08043_c0: pyruvate:2-oxobutanoate acetaldehydetransferase (decarboxylating) | H+ + Pyruvate + 2-Oxobutyrate → CO2 + 2-Aceto-2-hydroxybutanoate | cytosol | 2.2.1.6, 4.1.3.18 | HFBJIN_01280 or HFBJIN_13655 or HFBJIN_14845 | -
rxn15021_c0: pyruvate:pyruvate acetaldehydetransferase (decarboxylating) | H+ + 2 Pyruvate → CO2 + (2S)-2-hydroxy-2-methyl-3-oxobutanoate | cytosol | 2.2.1.6, 4.1.3.18 | HFBJIN_01280 or HFBJIN_13655 or HFBJIN_14845 | -
rxn15511_c0: (S)-2-Acetolactate methylmutase | (2S)-2-hydroxy-2-methyl-3-oxobutanoate ⇌ 2-Oxo-3-hydroxyisovalerate | cytosol | 1.1.1.86, 1.1.1.89 | HFBJIN_01285 | -
rxn03068_c0: (R)-2,3-Dihydroxy-3-methylbutanoate:NADP+ oxidoreductase (isomerizing) | NADP + 2,3-Dihydroxy-isovalerate ⇌ H+ + NADPH + 2-Oxo-3-hydroxyisovalerate | cytosol | 1.1.1.86, 1.1.1.89 | HFBJIN_01285 | -
rxn02186_c0: 2,3-Dihydroxy-3-methylbutanoate:NADP+ oxidoreductase (isomerizing) | H+ + ALCTT + NADPH → NADP + 2,3-Dihydroxy-isovalerate | cytosol | 1.1.1.86, 1.1.1.89 | HFBJIN_01285 | -
rxn00898_c0: 2,3-Dihydroxy-3-methylbutanoate hydro-lyase | 2,3-Dihydroxy-isovalerate → H2O + 3-Methyl-2-oxobutanoate | cytosol | 4.2.1.9 | HFBJIN_08160 or HFBJIN_20810 | -
rxn15467_c0: (R)-2,3-Dihydroxy-3-methylbutanoate hydro-lyase | (2R)-2,3-dihydroxy-3-methylbutanoate → H2O + 3-Methyl-2-oxobutanoate | cytosol | 4.2.1.9 | HFBJIN_08160 or HFBJIN_20810 | -